Organism: Homo sapiens
Category: Metabolic

Description
A triglyceride (TG, triacylglycerol, TAG, or triacylglyceride) is an ester derived from glycerol and three fatty acids. Triglycerides are the main constituents of body fat in humans and other animals, as well as vegetable fat. They are also present in the blood to enable the bidirectional transference of adipose fat and blood glucose from the liver, and are a major component of human skin oils. (Wikipedia) De novo biosynthesis of triglycerides is also known as the phosphatidic acid pathway, and it is mainly associated with the liver and adipose tissue. All membrane-localized enzymes are coloured dark green in the image. First, dihydroxyacetone phosphate (or glycerone phosphate) from glycolysis is used by the cytosolic enzyme glycerol-3-phosphate dehydrogenase [NAD(+)] to synthesize sn-glycerol 3-phosphate. Second, the mitochondrial outer membrane enzyme glycerol-3-phosphate acyltransferase esterifies an acyl-group to the sn-1 position of sn-glycerol 3-phosphate to form 1-acyl-sn-glycerol 3-phosphate (lysophosphatidic acid or LPA). The next three steps are localized to the endoplasmic reticulum membrane. The enzyme 1-acyl-sn-glycerol-3-phosphate acyltransferase converts LPA into phosphatidic acid (1,2-diacyl-sn-glycerol 3-phosphate) by esterifying an acyl-group to the sn-2 position of the glycerol backbone. Next, magnesium-dependent phosphatidate phosphatase catalyzes the conversion of phosphatidic acid into diacylglycerol. Last, the enzyme diacylglycerol O-acyltransferase synthesizes triacylglycerol from diacylglycerol and a fatty acyl-CoA.

Steps
1. NADH + Dihydroxyacetone phosphate + Hydrogen Ion => NAD + Glycerol 3-phosphate; catalysed by Glycerol-3-phosphate dehydrogenase [NAD(+)], cytoplasmic (GPD1)
2. Tetracosanoyl-CoA + Glycerol 3-phosphate => Coenzyme A + LPA(24:0/0:0); catalysed by Glycerol-3-phosphate acyltransferase 1, mitochondrial (GPAM)
3. Linoleoyl-CoA + LPA(24:0/0:0) => Coenzyme A + PA(24:0/18:2(9Z,12Z)); catalysed by 1-acyl-sn-glycerol-3-phosphate acyltransferase alpha (AGPAT1)
4. Water + PA(24:0/18:2(9Z,12Z)) => DG(24:0/18:2(9Z,12Z)/0:0) + Phosphate; catalysed by Phosphatidate phosphatase LPIN1 (LPIN1)
5. DG(24:0/18:2(9Z,12Z)/0:0) + Erucoyl-CoA => Coenzyme A + TG(24:0/18:2(9Z,12Z)/22:1(13Z)); catalysed by Diacylglycerol O-acyltransferase 1 (DGAT1)

Linked pathways
Glycolysis via Dihydroxyacetone phosphate

Proteins
Glycerol-3-phosphate acyltransferase 1, mitochondrial (GPAM, Q9HCL2); Glycerol-3-phosphate dehydrogenase [NAD(+)], cytoplasmic (GPD1, P21695); 1-acyl-sn-glycerol-3-phosphate acyltransferase alpha (AGPAT1, Q99943); Diacylglycerol O-acyltransferase 1 (DGAT1, O75907); Phosphatidate phosphatase LPIN1 (LPIN1, Q14693)

Metabolites
Coenzyme A; DG(24:0/18:2(9Z,12Z)/0:0); Dihydroxyacetone phosphate; Erucoyl-CoA; Glycerol 3-phosphate; Hydrogen Ion; LPA(24:0/0:0); Linoleoyl-CoA; NAD; NADH; PA(24:0/18:2(9Z,12Z)); Phosphate; TG(24:0/18:2(9Z,12Z)/22:1(13Z)); Tetracosanoyl-CoA; Water

References
PMID 18238778, PMID 21873652, PMID 16214399, PMID 8944226, PMID 24549054, PMID 7772607, PMID 14702039, PMID 17974005

Pathway: De Novo Triacylglycerol Biosynthesis TG(24:0/18:2(9Z,12Z)/22:1(13Z)) (SMP0020394, PW021269)